One subsystem of EMBL GEMs Brevibacillus agri 5 2, a genome-scale metabolic model of Brevibacillus agri 5 2: 9 reactions and 5 genes.
The model file names no subsystems; reactions are grouped by the subsystem or pathway that their identifiers have in BiGG, VMH, KEGG or MetaCyc, so a group may be only a fragment of its pathway.

reaction | equation | compartment | EC | gene rule | PMID
FASm220 | 3 H+ + (S)-Methylmalonyl-CoA + 2 NADPH + Arachidic acid → CO2 + CoA + H2O + 2 NADP+ + Methyl behenic acid | cytosol | - | WP_081774679.1 | -
FASm240 | 3 H+ + (S)-Methylmalonyl-CoA + 2 NADPH + Methyl behenic acid → CO2 + CoA + H2O + 2 NADP+ + Dimethyl lignoceric acid | cytosol | - | WP_081774679.1 | -
FASm260 | 3 H+ + (S)-Methylmalonyl-CoA + 2 NADPH + Dimethyl lignoceric acid → CO2 + CoA + H2O + 2 NADP+ + Tri-methyl hexacosanoate | cytosol | - | WP_081774679.1 | -
FASm280 | 3 H+ + (S)-Methylmalonyl-CoA + 2 NADPH + Tri-methyl hexacosanoate → CO2 + CoA + H2O + 2 NADP+ + Tetra-methyl octacosanoate | cytosol | - | WP_081774679.1 | -
PDIMAS | 2 H+ + 2 Tetra-methyl octacosanoate + Phthiocerol A → 2 H2O + Phthiocerol dimycocerosate A (Mtb) | cytosol | - | - | -
PREPTHS | 14 H+ + 2 Malonyl-CoA + 2 (S)-Methylmalonyl-CoA + 10 NADPH + Eicosanoyl-ACP (n-C20:0) → 2 CO2 + 4 CoA + 5 H2O + 10 NADP+ + Phthiocerol precursor bound ACP | cytosol | - | WP_025848579.1 and WP_025848615.1 and WP_025848625.1 and WP_081774679.1 | -
PREPHACPH | H2O + Phthiocerol precursor bound ACP → Acyl carrier protein + H+ + Phthiocerol precursor | cytosol | - | WP_025848604.1 | -
PHTHDLS | H+ + Phthiocerol precursor → CO2 + Phthiodolone | cytosol | - | - | -
PHTHS | S-Adenosyl-L-methionine + NADPH + Phthiodolone → S-Adenosyl-L-homocysteine + NADP+ + Phthiocerol A | cytosol | - | - | -

Subsystem: Membrane Metabolism